glycogen biosynthesis III (from alpha-maltose 1-phosphate) in an organism or community that the file does not name
Subsystem of Cecum.out.p_ctg.gfa.seq.fa.len.circular.fa.045 (ParkinsonLab/ChickenGIT_modeling), a genome-scale metabolic model of an organism or community that the file does not name. It holds 5 reactions and 2 genes.

1. alpha-D-Glucose 1-phosphate 1,6-phosphomutase, EC 5.4.2.2, 2.7.5.1
   Glucose-1-phosphate <=> D-glucose-6-phosphate  (cytosol)
   Genes: Cecum_out_p_ctg_gfa_seq_fa_len_circular__737521_736160

2. D-Ribose 1,5-phosphomutase, EC 5.4.2.7, 2.7.5.6
   Ribose 1-phosphate <=> ribose-5-phosphate  (cytosol)
   Genes: Cecum_out_p_ctg_gfa_seq_fa_len_circular__516925_518085 or Cecum_out_p_ctg_gfa_seq_fa_len_circular__737521_736160

3. alpha-D-Hexose 1-phosphate 1,6-phosphomutase, EC 5.4.2.2, 2.7.5.1
   alpha-D-Hexose 1-phosphate <=> alpha-D-Hexose 6-phosphate  (cytosol)
   Genes: Cecum_out_p_ctg_gfa_seq_fa_len_circular__737521_736160

4. alpha-D-glucose 1,6-phosphomutase, EC 5.4.2.2, 2.7.5.1
   Glucose-1-phosphate <=> beta-D-Glucose 6-phosphate  (cytosol)
   Genes: Cecum_out_p_ctg_gfa_seq_fa_len_circular__737521_736160

5. D-Ribose 1,5-phosphomutase, EC 5.4.2.7, 2.7.5.6
   Ribose 1-phosphate <=> alpha-D-Ribose 5-phosphate  (cytosol)
   Genes: Cecum_out_p_ctg_gfa_seq_fa_len_circular__516925_518085 or Cecum_out_p_ctg_gfa_seq_fa_len_circular__737521_736160

Genes: Cecum_out_p_ctg_gfa_seq_fa_len_circular__737521_736160, Cecum_out_p_ctg_gfa_seq_fa_len_circular__516925_518085